# Metabolic pathways - Dietzia sp. DQ12-45-1b
KEGG pathway did01100
Organism: Dietzia sp. DQ12-45-1b (Prokaryotes > Bacteria > Actinomycetota > Dietzia)
The steps and any description are KEGG's general ones. This genome's genes are matched to them by orthology.
Only part of this genome's gene assignments is listed here.
Class: Pathway map

[Fatty acid biosynthesis, elongation (module M00083, complete in this genome)]
1. Acetyl-[acyl-carrier protein] + Malonyl-[acyl-carrier protein] <=> Acetoacetyl-[acp]. Acetyl-[acyl-carrier protein] + Malonyl-[acyl-carrier protein] <=> Acetoacetyl-[acp] + CO2 + Acyl-carrier protein (R04355, EC 2.3.1.-). Catalysed by fatty acid synthase, bacteria type: GJR88_01647.
2. Acetoacetyl-[acp] <=> (3R)-3-Hydroxybutanoyl-[acyl-carrier protein]. (3R)-3-Hydroxybutanoyl-[acyl-carrier protein] + NADP+ <=> Acetoacetyl-[acp] + NADPH + H+ (R04533, EC 2.3.1.-). Catalysed by fatty acid synthase, bacteria type: GJR88_01647.
3. (3R)-3-Hydroxybutanoyl-[acyl-carrier protein] <=> But-2-enoyl-[acyl-carrier protein]. (3R)-3-Hydroxybutanoyl-[acyl-carrier protein] <=> But-2-enoyl-[acyl-carrier protein] + H2O (R04428, EC 2.3.1.-). Catalysed by fatty acid synthase, bacteria type: GJR88_01647.
4. But-2-enoyl-[acyl-carrier protein] <=> Butyryl-[acp]. Butyryl-[acp] + NAD+ <=> But-2-enoyl-[acyl-carrier protein] + NADH + H+ (R04429, EC 2.3.1.-). Catalysed by fatty acid synthase, bacteria type: GJR88_01647.
5. Butyryl-[acp] + Malonyl-[acyl-carrier protein] <=> 3-Oxohexanoyl-[acp]. Butyryl-[acp] + Malonyl-[acyl-carrier protein] <=> 3-Oxohexanoyl-[acp] + CO2 + Acyl-carrier protein (R04952, EC 2.3.1.-). Catalysed by fatty acid synthase, bacteria type: GJR88_01647.
6. 3-Oxohexanoyl-[acp] <=> (3R)-3-Hydroxyhexanoyl-[acyl-carrier protein]. (3R)-3-Hydroxyhexanoyl-[acyl-carrier protein] + NADP+ <=> 3-Oxohexanoyl-[acp] + NADPH + H+ (R04953, EC 2.3.1.-). Catalysed by fatty acid synthase, bacteria type: GJR88_01647.
7. (3R)-3-Hydroxyhexanoyl-[acyl-carrier protein] <=> trans-Hex-2-enoyl-[acp]. (3R)-3-Hydroxyhexanoyl-[acyl-carrier protein] <=> trans-Hex-2-enoyl-[acp] + H2O (R04954, EC 2.3.1.-). Catalysed by fatty acid synthase, bacteria type: GJR88_01647.
8. trans-Hex-2-enoyl-[acp] <=> Hexanoyl-[acp]. Hexanoyl-[acp] + NAD+ <=> trans-Hex-2-enoyl-[acp] + NADH + H+ (R04955, EC 2.3.1.-). Catalysed by fatty acid synthase, bacteria type: GJR88_01647.
9. Hexanoyl-[acp] + Malonyl-[acyl-carrier protein] <=> 3-Oxooctanoyl-[acp]. Hexanoyl-[acp] + Malonyl-[acyl-carrier protein] <=> 3-Oxooctanoyl-[acp] + CO2 + Acyl-carrier protein (R04957, EC 2.3.1.-). Catalysed by fatty acid synthase, bacteria type: GJR88_01647.
10. 3-Oxooctanoyl-[acp] <=> (3R)-3-Hydroxyoctanoyl-[acyl-carrier protein]. (3R)-3-Hydroxyoctanoyl-[acyl-carrier protein] + NADP+ <=> 3-Oxooctanoyl-[acp] + NADPH + H+ (R04536, EC 2.3.1.-). Catalysed by fatty acid synthase, bacteria type: GJR88_01647.
11. (3R)-3-Hydroxyoctanoyl-[acyl-carrier protein] <=> trans-Oct-2-enoyl-[acp]. (3R)-3-Hydroxyoctanoyl-[acyl-carrier protein] <=> trans-Oct-2-enoyl-[acp] + H2O (R04537, EC 2.3.1.-). Catalysed by fatty acid synthase, bacteria type: GJR88_01647.
12. trans-Oct-2-enoyl-[acp] <=> Octanoyl-[acp]. Octanoyl-[acp] + NAD+ <=> trans-Oct-2-enoyl-[acp] + NADH + H+ (R04958, EC 2.3.1.-). Catalysed by fatty acid synthase, bacteria type: GJR88_01647.
13. Octanoyl-[acp] + Malonyl-[acyl-carrier protein] <=> 3-Oxodecanoyl-[acp]. Octanoyl-[acp] + Malonyl-[acyl-carrier protein] <=> 3-Oxodecanoyl-[acp] + CO2 + Acyl-carrier protein (R04960, EC 2.3.1.-). Catalysed by fatty acid synthase, bacteria type: GJR88_01647.
14. 3-Oxodecanoyl-[acp] <=> (3R)-3-Hydroxydecanoyl-[acyl-carrier protein]. (3R)-3-Hydroxydecanoyl-[acyl-carrier protein] + NADP+ <=> 3-Oxodecanoyl-[acp] + NADPH (R04534, EC 2.3.1.-). Catalysed by fatty acid synthase, bacteria type: GJR88_01647.
15. (3R)-3-Hydroxydecanoyl-[acyl-carrier protein] <=> trans-Dec-2-enoyl-[acp]. (3R)-3-Hydroxydecanoyl-[acyl-carrier protein] <=> trans-Dec-2-enoyl-[acp] + H2O (R04535, EC 2.3.1.-). Catalysed by fatty acid synthase, bacteria type: GJR88_01647.
16. trans-Dec-2-enoyl-[acp] <=> Decanoyl-[acp]. Decanoyl-[acp] + NAD+ <=> trans-Dec-2-enoyl-[acp] + NADH + H+ (R04961, EC 2.3.1.-). Catalysed by fatty acid synthase, bacteria type: GJR88_01647.
17. Decanoyl-[acp] + Malonyl-[acyl-carrier protein] <=> 3-Oxododecanoyl-[acp]. Decanoyl-[acp] + Malonyl-[acyl-carrier protein] <=> 3-Oxododecanoyl-[acp] + CO2 + Acyl-carrier protein (R04963, EC 2.3.1.-). Catalysed by fatty acid synthase, bacteria type: GJR88_01647.
18. 3-Oxododecanoyl-[acp] <=> (3R)-3-Hydroxydodecanoyl-[acyl-carrier protein]. (3R)-3-Hydroxydodecanoyl-[acyl-carrier protein] + NADP+ <=> 3-Oxododecanoyl-[acp] + NADPH + H+ (R04964, EC 2.3.1.-). Catalysed by fatty acid synthase, bacteria type: GJR88_01647.
19. (3R)-3-Hydroxydodecanoyl-[acyl-carrier protein] <=> trans-Dodec-2-enoyl-[acp]. (3R)-3-Hydroxydodecanoyl-[acyl-carrier protein] <=> trans-Dodec-2-enoyl-[acp] + H2O (R04965, EC 2.3.1.-). Catalysed by fatty acid synthase, bacteria type: GJR88_01647.
20. trans-Dodec-2-enoyl-[acp] <=> Dodecanoyl-[acyl-carrier protein]. Dodecanoyl-[acyl-carrier protein] + NAD+ <=> trans-Dodec-2-enoyl-[acp] + NADH + H+ (R04724, EC 2.3.1.-). Catalysed by fatty acid synthase, bacteria type: GJR88_01647.
21. Dodecanoyl-[acyl-carrier protein] + Malonyl-[acyl-carrier protein] <=> 3-Oxotetradecanoyl-[acp]. Dodecanoyl-[acyl-carrier protein] + Malonyl-[acyl-carrier protein] <=> 3-Oxotetradecanoyl-[acp] + CO2 + Acyl-carrier protein (R04726, EC 2.3.1.-). Catalysed by fatty acid synthase, bacteria type: GJR88_01647.
22. 3-Oxotetradecanoyl-[acp] <=> (3R)-3-Hydroxytetradecanoyl-[acyl-carrier protein]. (3R)-3-Hydroxytetradecanoyl-[acyl-carrier protein] + NADP+ <=> 3-Oxotetradecanoyl-[acp] + NADPH + H+ (R04566, EC 2.3.1.-). Catalysed by fatty acid synthase, bacteria type: GJR88_01647.
23. (3R)-3-Hydroxytetradecanoyl-[acyl-carrier protein] <=> trans-Tetradec-2-enoyl-[acp]. (3R)-3-Hydroxytetradecanoyl-[acyl-carrier protein] <=> trans-Tetradec-2-enoyl-[acp] + H2O (R04568, EC 2.3.1.-). Catalysed by fatty acid synthase, bacteria type: GJR88_01647.
24. trans-Tetradec-2-enoyl-[acp] <=> Tetradecanoyl-[acp]. Tetradecanoyl-[acp] + NAD+ <=> trans-Tetradec-2-enoyl-[acp] + NADH + H+ (R04966, EC 2.3.1.-). Catalysed by fatty acid synthase, bacteria type: GJR88_01647.
25. Tetradecanoyl-[acp] + Malonyl-[acyl-carrier protein] <=> 3-Oxohexadecanoyl-[acp]. Tetradecanoyl-[acp] + Malonyl-[acyl-carrier protein] <=> 3-Oxohexadecanoyl-[acp] + CO2 + Acyl-carrier protein (R04968, EC 2.3.1.-). Catalysed by fatty acid synthase, bacteria type: GJR88_01647.
26. 3-Oxohexadecanoyl-[acp] <=> (3R)-3-Hydroxypalmitoyl-[acyl-carrier protein]. (3R)-3-Hydroxypalmitoyl-[acyl-carrier protein] + NADP+ <=> 3-Oxohexadecanoyl-[acp] + NADPH + H+ (R04543, EC 2.3.1.-). Catalysed by fatty acid synthase, bacteria type: GJR88_01647.
27. (3R)-3-Hydroxypalmitoyl-[acyl-carrier protein] <=> trans-Hexadec-2-enoyl-[acp]. (3R)-3-Hydroxypalmitoyl-[acyl-carrier protein] <=> trans-Hexadec-2-enoyl-[acp] + H2O (R04544, EC 2.3.1.-). Catalysed by fatty acid synthase, bacteria type: GJR88_01647.
28. trans-Hexadec-2-enoyl-[acp] <=> Hexadecanoyl-[acp]. Hexadecanoyl-[acp] + NAD+ <=> trans-Hexadec-2-enoyl-[acp] + NADH + H+ (R04969, EC 2.3.1.-). Catalysed by fatty acid synthase, bacteria type: GJR88_01647.

[Lipoic acid biosynthesis, plants and bacteria, octanoyl-ACP => dihydrolipoyl-E2/H (module M00881, complete in this genome)]
1. Octanoyl-[acp] <=> [Lipoyl-carrier protein E2]-N6-octanoyl-L-lysine. Reaction R12427.
2. [Lipoyl-carrier protein E2]-N6-octanoyl-L-lysine <=> Enzyme N6-(dihydrolipoyl)lysine. [Lipoyl-carrier protein E2]-N6-octanoyl-L-lysine + [Fe-S] cluster scaffold protein carrying a [4Fe-4S]2+ cluster + 2 S-Adenosyl-L-methionine + 2 Reduced [2Fe-2S] ferredoxin + 8 H+ <=> Enzyme N6-(dihydrolipoyl)lysine + [Fe-S] cluster scaffold protein + 2 Hydrogen sulfide + 4 Fe2+ + 2 L-Methionine + 2 5'-Deoxyadenosine + 2 Oxidized [2Fe-2S] ferredoxin (R12423, EC 2.8.1.8). Catalysed by lipoyl synthase: GJR88_01978.
3. From the substrate of step 1: Octanoyl-[acp] <=> [Glycine cleavage system H]-N6-octanoyl-L-lysine. Reaction R12428.
4. [Glycine cleavage system H]-N6-octanoyl-L-lysine <=> Dihydrolipoylprotein. [Glycine cleavage system H]-N6-octanoyl-L-lysine + [Fe-S] cluster scaffold protein carrying a [4Fe-4S]2+ cluster + 2 S-Adenosyl-L-methionine + 2 Reduced [2Fe-2S] ferredoxin + 8 H+ <=> Dihydrolipoylprotein + [Fe-S] cluster scaffold protein + 2 Hydrogen sulfide + 4 Fe2+ + 2 L-Methionine + 2 5'-Deoxyadenosine + 2 Oxidized [2Fe-2S] ferredoxin (R12424, EC 2.8.1.8). Catalysed by lipoyl synthase: GJR88_01978.

[Fatty acid biosynthesis, initiation (module M00082, partly present)]
1. Acetyl-CoA <=> Malonyl-CoA. Reaction R00742.
2. Malonyl-CoA <=> Malonyl-[acyl-carrier protein]. Malonyl-CoA + Acyl-carrier protein <=> CoA + Malonyl-[acyl-carrier protein] (R01626, EC 2.3.1.-). Catalysed by fatty acid synthase, bacteria type: GJR88_01647.
3. From the substrate of step 1: Acetyl-CoA <=> Acetyl-[acyl-carrier protein]. Acetyl-CoA + Acyl-carrier protein <=> CoA + Acetyl-[acyl-carrier protein] (R01624, EC 2.3.1.-). Catalysed by fatty acid synthase, bacteria type: GJR88_01647.
4. Acetyl-[acyl-carrier protein] + Malonyl-[acyl-carrier protein] <=> Acetoacetyl-[acp]. Reaction R04355 (GJR88_01647), as in step 1 of module M00083.

[Further reactions]
- 3-Oxopalmitoyl-CoA <=> Tetradecanoyl-CoA + Acetyl-CoA. Tetradecanoyl-CoA + Acetyl-CoA <=> CoA + 3-Oxopalmitoyl-CoA (R03991, EC 2.3.1.16). Catalysed by acetyl-CoA acyltransferase: GJR88_01062.
- 3-Oxotetradecanoyl-CoA <=> Lauroyl-CoA + Acetyl-CoA. Lauroyl-CoA + Acetyl-CoA <=> CoA + 3-Oxotetradecanoyl-CoA (R03858, EC 2.3.1.16). Catalysed by acetyl-CoA acyltransferase: GJR88_01062.
- 3-Oxododecanoyl-CoA <=> Decanoyl-CoA + Acetyl-CoA. Decanoyl-CoA + Acetyl-CoA <=> CoA + 3-Oxododecanoyl-CoA (R04742, EC 2.3.1.16). Catalysed by acetyl-CoA acyltransferase: GJR88_01062.
- 3-Oxodecanoyl-CoA <=> Octanoyl-CoA + Acetyl-CoA. Octanoyl-CoA + Acetyl-CoA <=> CoA + 3-Oxodecanoyl-CoA (R03778, EC 2.3.1.16). Catalysed by acetyl-CoA acyltransferase: GJR88_01062.
- 3-Oxooctanoyl-CoA <=> Hexanoyl-CoA + Acetyl-CoA. Hexanoyl-CoA + Acetyl-CoA <=> CoA + 3-Oxooctanoyl-CoA (R04747, EC 2.3.1.16). Catalysed by acetyl-CoA acyltransferase: GJR88_01062.
- 3-Oxohexanoyl-CoA <=> Butanoyl-CoA + Acetyl-CoA. Acetyl-CoA + Butanoyl-CoA <=> CoA + 3-Oxohexanoyl-CoA (R01177, EC 2.3.1.16, 2.3.1.9). Catalysed by acetyl-CoA C-acetyltransferase: GJR88_01237, GJR88_04632, GJR88_05323; acetyl-CoA acyltransferase: GJR88_01062.
- Acetoacetyl-CoA <=> Acetyl-CoA. 2 Acetyl-CoA <=> CoA + Acetoacetyl-CoA (R00238, EC 2.3.1.16, 2.3.1.9). Catalysed by acetyl-CoA C-acetyltransferase: GJR88_01237, GJR88_04632, GJR88_05323; acetyl-CoA acyltransferase: GJR88_01062.
- Succinate <=> Fumarate. Quinone + Succinate <=> Hydroquinone + Fumarate (R02164, EC 1.3.5.1). Catalysed by succinate dehydrogenase flavoprotein subunit: GJR88_01420.
- 4-Hydroxy-2-oxopentanoate <=> Pyruvate + Acetaldehyde. Acetaldehyde + Pyruvate <=> 4-Hydroxy-2-oxopentanoate (R00750, EC 4.1.3.39). Catalysed by 4-hydroxy 2-oxovalerate aldolase: GJR88_01020.
- 3-Oxo-OPC8-CoA <=> OPC6-CoA. OPC6-CoA + Acetyl-CoA <=> CoA + 3-Oxo-OPC8-CoA (R07891, EC 2.3.1.16). Catalysed by acetyl-CoA acyltransferase: GJR88_01062.
- 3-Oxo-OPC6-CoA <=> OPC4-CoA. OPC4-CoA + Acetyl-CoA <=> CoA + 3-Oxo-OPC6-CoA (R07895, EC 2.3.1.16). Catalysed by acetyl-CoA acyltransferase: GJR88_01062.
- 3-Oxo-OPC4-CoA <=> (+)-7-Isojasmonic acid CoA. (+)-7-Isojasmonic acid CoA + Acetyl-CoA <=> CoA + 3-Oxo-OPC4-CoA (R07899, EC 2.3.1.16). Catalysed by acetyl-CoA acyltransferase: GJR88_01062.
- Pyruvate <=> Oxaloacetate. ATP + Pyruvate + HCO3- <=> ADP + Orthophosphate + Oxaloacetate (R00344, EC 6.4.1.1). Catalysed by pyruvate carboxylase: GJR88_00611.
- Oxaloacetate + Acetyl-CoA <=> Citrate. Citrate + CoA <=> Acetyl-CoA + H2O + Oxaloacetate (R00351, EC 2.3.3.1). Catalysed by citrate synthase: GJR88_01300.
- 2-Oxoglutarate <=> L-Glutamate. L-Glutamate + NADP+ + H2O <=> 2-Oxoglutarate + Ammonia + NADPH + H+ (R00248, EC 1.4.1.13). Catalysed by glutamate synthase (NADPH) small chain: GJR88_00397.
- 3-Phospho-D-glycerate <=> 3-Phospho-D-glyceroyl phosphate. ATP + 3-Phospho-D-glycerate <=> ADP + 3-Phospho-D-glyceroyl phosphate (R01512, EC 2.7.2.3). Catalysed by phosphoglycerate kinase: GJR88_02635.
- Pyruvate <=> (S)-2-Acetolactate. (S)-2-Acetolactate + CO2 <=> 2 Pyruvate (R00226, EC 2.2.1.6). Catalysed by acetolactate synthase I/II/III large subunit: GJR88_03006.
- 2-Oxobutanoate <=> (S)-2-Aceto-2-hydroxybutanoate. Pyruvate + 2-Oxobutanoate <=> (S)-2-Aceto-2-hydroxybutanoate + CO2 (R08648, EC 2.2.1.6). Catalysed by acetolactate synthase I/II/III large subunit: GJR88_03006.
- Dolichyl phosphate D-mannose + [Protein]-L-serine <=> (Man)1 (Ser/Thr)1. Dolichyl phosphate D-mannose + [Protein]-L-serine <=> Dolichyl phosphate + G13027 (R07620, EC 2.4.1.109). Catalysed by dolichyl-phosphate-mannose-protein mannosyltransferase: GJR88_03575.
- (1R,6R)-6-Hydroxy-2-succinylcyclohexa-2,4-diene-1-carboxylate <=> 2-Succinylbenzoate. 2-Succinylbenzoate + H2O <=> (1R,6R)-6-Hydroxy-2-succinylcyclohexa-2,4-diene-1-carboxylate (R04031, EC 4.2.1.113). Catalysed by o-succinylbenzoate synthase: GJR88_03947.
- D-Glucono-1,5-lactone 6-phosphate <=> 6-Phospho-D-gluconate. D-Glucono-1,5-lactone 6-phosphate + H2O <=> 6-Phospho-D-gluconate (R02035, EC 3.1.1.31). Catalysed by 6-phosphogluconolactonase: GJR88_02631.
- 5-Aminolevulinate <=> Porphobilinogen. 2 5-Aminolevulinate <=> Porphobilinogen + 2 H2O (R00036, EC 4.2.1.24). Catalysed by porphobilinogen synthase: GJR88_04314.
- 1-Deoxy-D-xylulose 5-phosphate + Iminoglycine + Thiocarboxy-[sulfur-carrier protein] <=> 2-[(2R,5Z)-2-Carboxy-4-methylthiazol-5(2H)-ylidene]ethyl phosphate. 1-Deoxy-D-xylulose 5-phosphate + Iminoglycine + Thiocarboxy-[sulfur-carrier protein] <=> 2-[(2R,5Z)-2-Carboxy-4-methylthiazol-5(2H)-ylidene]ethyl phosphate + Sulfur-carrier protein + 2 H2O (R10247, EC 2.8.1.10). Catalysed by thiazole synthase: GJR88_04465.
- Thiamin monophosphate <=> Thiamin diphosphate. ATP + Thiamin monophosphate <=> ADP + Thiamin diphosphate (R00617, EC 2.7.4.16). Catalysed by thiamine-monophosphate kinase: GJR88_02964.
- meso-2,6-Diaminoheptanedioate <=> L-Lysine. meso-2,6-Diaminoheptanedioate <=> L-Lysine + CO2 (R00451, EC 4.1.1.20). Catalysed by diaminopimelate decarboxylase: GJR88_03095.
- N-Succinyl-LL-2,6-diaminoheptanedioate <=> LL-2,6-Diaminoheptanedioate. N-Succinyl-LL-2,6-diaminoheptanedioate + H2O <=> Succinate + LL-2,6-Diaminoheptanedioate (R02734, EC 3.5.1.18). Catalysed by succinyl-diaminopimelate desuccinylase: GJR88_03154.
- L-Homoserine <=> O-Phospho-L-homoserine. ATP + L-Homoserine <=> ADP + O-Phospho-L-homoserine (R01771, EC 2.7.1.39). Catalysed by homoserine kinase: GJR88_03092.
- N1-(5-Phospho-alpha-D-ribosyl)-5,6-dimethylbenzimidazole <=> alpha-Ribazole. N1-(5-Phospho-alpha-D-ribosyl)-5,6-dimethylbenzimidazole + H2O <=> alpha-Ribazole + Orthophosphate (R04594, EC 3.1.3.73). Catalysed by ribonuclease H / adenosylcobalamin/alpha-ribazole phosphatase: GJR88_01944.
- 3-Oxoadipyl-CoA <=> Succinyl-CoA. Succinyl-CoA + Acetyl-CoA <=> CoA + 3-Oxoadipyl-CoA (R00829, EC 2.3.1.16). Catalysed by acetyl-CoA acyltransferase: GJR88_01062.
- Quinolinate <=> Nicotinate D-ribonucleotide. Nicotinate D-ribonucleotide + Diphosphate + CO2 <=> Quinolinate + 5-Phospho-alpha-D-ribose 1-diphosphate (R03348, EC 2.4.2.19). Catalysed by nicotinate-nucleotide pyrophosphorylase (carboxylating): GJR88_02130.
- 3-Methylcrotonyl-CoA <=> 3-Methylglutaconyl-CoA. ATP + 3-Methylcrotonyl-CoA + HCO3- <=> ADP + Orthophosphate + 3-Methylglutaconyl-CoA (R04138, EC 6.4.1.4). Catalysed by 3-methylcrotonyl-CoA carboxylase alpha subunit: GJR88_03636; 3-methylcrotonyl-CoA carboxylase beta subunit: GJR88_03637.
- D-Mannose 6-phosphate <=> D-Mannose 1-phosphate (R01818, EC 5.4.2.8). Catalysed by phosphomannomutase: GJR88_01436, GJR88_01476.
- Phosphoenolpyruvate + D-Erythrose 4-phosphate <=> 2-Dehydro-3-deoxy-D-arabino-heptonate 7-phosphate. Phosphoenolpyruvate + D-Erythrose 4-phosphate + H2O <=> 2-Dehydro-3-deoxy-D-arabino-heptonate 7-phosphate + Orthophosphate (R01826, EC 2.5.1.54). Catalysed by 3-deoxy-7-phosphoheptulonate synthase: GJR88_02039.
- Acetate <=> Acetyl phosphate. ATP + Acetate <=> ADP + Acetyl phosphate (R00315, EC 2.7.2.1). Catalysed by acetate kinase: GJR88_04482.
- 2-Oxo-3-hydroxy-4-phosphobutanoate <=> O-Phospho-4-hydroxy-L-threonine. O-Phospho-4-hydroxy-L-threonine + 2-Oxoglutarate <=> 2-Oxo-3-hydroxy-4-phosphobutanoate + L-Glutamate (R05085, EC 2.6.1.52). Catalysed by phosphoserine aminotransferase: GJR88_01296.
- IMP <=> Inosine. IMP + H2O <=> Inosine + Orthophosphate (R01126, EC 3.1.3.5). Catalysed by 5'-nucleotidase: GJR88_00538.
- AMP <=> Adenosine. AMP + H2O <=> Adenosine + Orthophosphate (R00183, EC 3.1.3.5). Catalysed by 5'-nucleotidase: GJR88_00538.
- L-Glutamine <=> Carbamoyl phosphate. 2 ATP + L-Glutamine + HCO3- + H2O <=> 2 ADP + Orthophosphate + L-Glutamate + Carbamoyl phosphate (R00575, EC 6.3.5.5). Catalysed by carbamoyl-phosphate synthase large subunit: GJR88_02675.
- Orotidine 5'-phosphate <=> UMP. Orotidine 5'-phosphate <=> UMP + CO2 (R00965, EC 4.1.1.23). Catalysed by orotidine-5'-phosphate decarboxylase: GJR88_02672.
- Amylose <=> Starch (R02110, EC 2.4.1.18). Catalysed by 1,4-alpha-glucan branching enzyme: GJR88_03049.
- dTMP <=> dTDP. ATP + dTMP <=> ADP + dTDP (R02094, EC 2.7.4.9). Catalysed by dTMP kinase: GJR88_01481.
- L-2,4-Diaminobutanoate <=> N(gamma)-Acetyldiaminobutyrate. L-2,4-Diaminobutanoate + Acetyl-CoA <=> N(gamma)-Acetyldiaminobutyrate + CoA (R06978, EC 2.3.1.178). Catalysed by L-2,4-diaminobutyric acid acetyltransferase: GJR88_04772.
- Nitrate <=> Nitrite. Nitrite + Acceptor + H2O <=> Nitrate + Reduced acceptor (R00798, EC 1.7.99.-). Catalysed by assimilatory nitrate reductase electron transfer subunit: GJR88_01259.
- Glycolipid 4 <=> Glycolipid 5. UDP-alpha-D-galactofuranose + Glycolipid 4 <=> UDP + Glycolipid 5 (R12080, EC 2.4.1.288). Catalysed by galactofuranosylgalactofuranosylrhamnosyl-N-acetylglucosaminyl-diphospho-decaprenol beta-1,5/1,6-galactofuranosyltransferase: GJR88_00500.
- GMP <=> GDP. ATP + GMP <=> ADP + GDP (R00332, EC 2.7.4.8). Catalysed by guanylate kinase: GJR88_02669.
- GMP <=> Guanosine. GMP + H2O <=> Guanosine + Orthophosphate (R01227, EC 3.1.3.5). Catalysed by 5'-nucleotidase: GJR88_00538.
- 3-Phosphonooxypyruvate <=> O-Phospho-L-serine. O-Phospho-L-serine + 2-Oxoglutarate <=> 3-Phosphonooxypyruvate + L-Glutamate (R04173, EC 2.6.1.52). Catalysed by phosphoserine aminotransferase: GJR88_01296.
- Prephenate <=> Phenylpyruvate. Prephenate <=> Phenylpyruvate + H2O + CO2 (R01373, EC 4.2.1.51). Catalysed by prephenate dehydratase: GJR88_00443.
- L-Arogenate <=> L-Phenylalanine. L-Arogenate <=> L-Phenylalanine + H2O + CO2 (R00691, EC 4.2.1.51). Catalysed by prephenate dehydratase: GJR88_00443.
- Ubiquinone + NADH + H+ => Ubiquinol + NAD+. Ubiquinone + NADH + H+ + 4 H+ <=> Ubiquinol + NAD+ + 4 H+ (R11945, EC 7.1.1.2). Catalysed by NADH-quinone oxidoreductase subunit J: GJR88_00580; NADH-quinone oxidoreductase subunit K: GJR88_00579.
- D-Ribose 5-phosphate + D-Glyceraldehyde 3-phosphate + L-Glutamine <=> Pyridoxal phosphate. D-Ribose 5-phosphate + D-Glyceraldehyde 3-phosphate + L-Glutamine <=> Pyridoxal phosphate + L-Glutamate + 3 H2O + Orthophosphate (R10089, EC 4.3.3.6). Catalysed by pyridoxal 5'-phosphate synthase pdxT subunit: GJR88_02732.
- Malonyl-[acyl-carrier protein] + Hexadecanoyl-[acp] <=> 3-Oxostearoyl-[acp]. Hexadecanoyl-[acp] + Malonyl-[acyl-carrier protein] <=> 3-Oxostearoyl-[acp] + Acyl-carrier protein + CO2 (R07762, EC 2.3.1.-). Catalysed by fatty acid synthase, bacteria type: GJR88_01647.
- 3-Oxostearoyl-[acp] <=> (3R)-3-Hydroxyoctadecanoyl-[acyl-carrier protein]. 3-Oxostearoyl-[acp] + NADPH + H+ <=> (3R)-3-Hydroxyoctadecanoyl-[acyl-carrier protein] + NADP+ (R07763, EC 2.3.1.-). Catalysed by fatty acid synthase, bacteria type: GJR88_01647.
- (3R)-3-Hydroxyoctadecanoyl-[acyl-carrier protein] <=> (2E)-Octadecenoyl-[acp]. (3R)-3-Hydroxyoctadecanoyl-[acyl-carrier protein] <=> (2E)-Octadecenoyl-[acp] + H2O (R07764, EC 2.3.1.-). Catalysed by fatty acid synthase, bacteria type: GJR88_01647.
- (2E)-Octadecenoyl-[acp] <=> Octadecanoyl-[acyl-carrier protein]. (2E)-Octadecenoyl-[acp] + NADH + H+ <=> Octadecanoyl-[acyl-carrier protein] + NAD+ (R07765, EC 2.3.1.-). Catalysed by fatty acid synthase, bacteria type: GJR88_01647.
- CoA <=> Acyl-carrier protein. CoA + Apo-[acyl-carrier protein] <=> Adenosine 3',5'-bisphosphate + Acyl-carrier protein (R01625, EC 2.7.8.7). Catalysed by enterobactin synthetase component D / holo-[acyl-carrier protein] synthase: GJR88_02840.
- Hexadecanoyl-[acp] <=> Palmitoyl-CoA. Hexadecanoyl-[acp] + CoA <=> Palmitoyl-CoA + Acyl-carrier protein (R10700, EC 2.3.1.-). Catalysed by fatty acid synthase, bacteria type: GJR88_01647.
- Acetyl-CoA <=> Malonyl-CoA. Malonyl-CoA <=> Acetyl-CoA + CO2 (R00233, EC 4.1.1.9). Catalysed by malonyl-CoA decarboxylase: GJR88_02900.
- Propanoyl-CoA <=> 2-Methylacetoacetyl-CoA. Propanoyl-CoA + Acetyl-CoA <=> CoA + 2-Methylacetoacetyl-CoA (R00927, EC 2.3.1.16). Catalysed by acetyl-CoA acyltransferase: GJR88_01062.
- L-Glutamate <=> L-Glutamine. L-Glutamine + H2O <=> L-Glutamate + Ammonia (R00256, EC 6.3.5.5). Catalysed by carbamoyl-phosphate synthase large subunit: GJR88_02675.
- 2-Oxoglutarate <=> L-Glutamate. 2 L-Glutamate + NADP+ <=> L-Glutamine + 2-Oxoglutarate + NADPH + H+ (R00114, EC 1.4.1.13). Catalysed by glutamate synthase (NADPH) small chain: GJR88_00397.
- Guanosine <=> Guanine. Guanosine + H2O <=> Guanine + D-Ribose (R01677, EC 3.2.2.1). Catalysed by purine nucleosidase: GJR88_02550.
- Xanthosine <=> Xanthine. Xanthosine + H2O <=> Xanthine + D-Ribose (R02143, EC 3.2.2.1). Catalysed by purine nucleosidase: GJR88_02550.
- Xanthosine 5'-phosphate <=> Xanthosine. Xanthosine 5'-phosphate + H2O <=> Xanthosine + Orthophosphate (R02719, EC 3.1.3.5). Catalysed by 5'-nucleotidase: GJR88_00538.
- Deoxyguanosine <=> dGMP. dGMP + H2O <=> Deoxyguanosine + Orthophosphate (R01968, EC 3.1.3.5). Catalysed by 5'-nucleotidase: GJR88_00538.
- Adenosine <=> Adenine. Adenosine + H2O <=> Adenine + D-Ribose (R01245, EC 3.2.2.1). Catalysed by purine nucleosidase: GJR88_02550.
- dAMP <=> Deoxyadenosine. dAMP + H2O <=> Deoxyadenosine + Orthophosphate (R02088, EC 3.1.3.5). Catalysed by 5'-nucleotidase: GJR88_00538.
- Inosine <=> Hypoxanthine. Inosine + H2O <=> Hypoxanthine + D-Ribose (R01770, EC 3.2.2.1). Catalysed by purine nucleosidase: GJR88_02550.
- D-Fructose <=> D-Fructose 1-phosphate. Protein N(pi)-phospho-L-histidine + D-Fructose <=> Protein histidine + D-Fructose 1-phosphate (R03232, EC 2.7.1.202). Catalysed by fructose PTS system EIIBC or EIIC component: GJR88_05100.
- CMP <=> Cytidine. CMP + H2O <=> Cytidine + Orthophosphate (R00511, EC 3.1.3.5). Catalysed by 5'-nucleotidase: GJR88_00538.
- dUDP <=> dUMP. ATP + dUMP <=> ADP + dUDP (R02098, EC 2.7.4.9). Catalysed by dTMP kinase: GJR88_01481.
- UMP <=> Uridine. UMP + H2O <=> Uridine + Orthophosphate (R00963, EC 3.1.3.5). Catalysed by 5'-nucleotidase: GJR88_00538.
- alpha,alpha'-Trehalose 6-phosphate <=> alpha,alpha-Trehalose. alpha,alpha'-Trehalose 6-phosphate + H2O <=> alpha,alpha-Trehalose + Orthophosphate (R02778, EC 3.1.3.12). Catalysed by trehalose 6-phosphate phosphatase: GJR88_00968.
- Nicotinate D-ribonucleotide <=> Nicotinate D-ribonucleoside. Nicotinate D-ribonucleotide + H2O <=> Nicotinate D-ribonucleoside + Orthophosphate (R03346, EC 3.1.3.5). Catalysed by 5'-nucleotidase: GJR88_00538.
- dGDP <=> dGMP. ATP + dGMP <=> ADP + dGDP (R02090, EC 2.7.4.8). Catalysed by guanylate kinase: GJR88_02669.
- D-Gluconic acid <=> 6-Phospho-D-gluconate. ATP + D-Gluconic acid <=> ADP + 6-Phospho-D-gluconate (R01737, EC 2.7.1.12). Catalysed by gluconokinase: GJR88_01634.
- Thymidine <=> dTMP. dTMP + H2O <=> Thymidine + Orthophosphate (R01569, EC 3.1.3.5). Catalysed by 5'-nucleotidase: GJR88_00538.
- 3-Oxopimeloyl-CoA <=> Glutaryl-CoA. 3-Oxopimeloyl-CoA + CoA <=> Glutaryl-CoA + Acetyl-CoA (R05586, EC 2.3.1.16). Catalysed by acetyl-CoA acyltransferase: GJR88_01062.
- ADP-glucose <=> alpha-Maltose 1-phosphate. ADP-glucose + D-Glucose 1-phosphate <=> ADP + alpha-Maltose 1-phosphate (R11530, EC 2.4.1.342). Catalysed by alpha-maltose-1-phosphate synthase: GJR88_03140.
- 5-Oxoproline <=> L-Glutamate. ATP + 5-Oxoproline + 2 H2O <=> ADP + Orthophosphate + L-Glutamate (R00251, EC 3.5.2.9). Catalysed by 5-oxoprolinase (ATP-hydrolysing) subunit A: GJR88_04528.
- Propanoate <=> Propanoyl phosphate. ATP + Propanoate <=> ADP + Propanoyl phosphate (R01353, EC 2.7.2.1). Catalysed by acetate kinase: GJR88_04482.
- 3'-Phosphoadenylyl sulfate <=> Adenylyl sulfate. 3'-Phosphoadenylyl sulfate + H2O <=> Adenylyl sulfate + Orthophosphate (R00508, EC 3.1.3.7). Catalysed by 3'(2'), 5'-bisphosphate nucleotidase: GJR88_01038; bifunctional oligoribonuclease and PAP phosphatase NrnA: GJR88_02846.
- CDP-diacylglycerol + Phosphatidylglycerol <=> Cardiolipin. Phosphatidylglycerol + CDP-diacylglycerol <=> Cardiolipin + CMP (R02030, EC 2.7.8.41). Catalysed by cardiolipin synthase (CMP-forming): GJR88_02377.
- L-Asparagine <=> L-Aspartate. ATP + L-Aspartate + L-Glutamine + H2O <=> AMP + Diphosphate + L-Asparagine + L-Glutamate (R00578, EC 6.3.5.4). Catalysed by asparagine synthase (glutamine-hydrolysing): GJR88_02006.
- Ethanol <=> Acetaldehyde. Ethanol + NADP+ <=> Acetaldehyde + NADPH + H+ (R00746, EC 1.1.1.2). Catalysed by alcohol dehydrogenase (NADP+): GJR88_00176.
- Deoxycytidine <=> dCMP. dCMP + H2O <=> Deoxycytidine + Orthophosphate (R01664, EC 3.1.3.5). Catalysed by 5'-nucleotidase: GJR88_00538.
- Nicotinamide-beta-riboside <=> Nicotinamide D-ribonucleotide. Nicotinamide D-ribonucleotide + H2O <=> Nicotinamide-beta-riboside + Orthophosphate (R02323, EC 3.1.3.5). Catalysed by 5'-nucleotidase: GJR88_00538.
- Deoxyuridine <=> dUMP. dUMP + H2O <=> Deoxyuridine + Orthophosphate (R02102, EC 3.1.3.5). Catalysed by 5'-nucleotidase: GJR88_00538.
- Carbamate <=> Carbamoyl phosphate. ATP + Carbamate <=> ADP + Carbamoyl phosphate (R01395, EC 6.3.5.5). Catalysed by carbamoyl-phosphate synthase large subunit: GJR88_02675.
- L-Selenocysteine <=> L-Alanine + Hydrogen selenide. L-Selenocysteine + Reduced acceptor <=> Hydrogen selenide + L-Alanine + Acceptor (R03599, EC 4.4.1.16). Catalysed by cysteine desulfurase / selenocysteine lyase: GJR88_02608.

[Other genes on the map]
- GJR88_01609: cytochrome C oxidase subunit I [K02274; EC 7.1.1.9]

[Modules complete in this genome]
- Valine/isoleucine biosynthesis, pyruvate => valine / 2-oxobutanoate => isoleucine (M00019)
- Ectoine biosynthesis, aspartate => ectoine (M00033)
- NADH:quinone oxidoreductase, prokaryotes (M00144)
- Succinate dehydrogenase, prokaryotes (M00149)
- Citrate cycle, first carbon oxidation, oxaloacetate => 2-oxoglutarate (M00010)
- Citrate cycle, second carbon oxidation, 2-oxoglutarate => oxaloacetate (M00011)
- Glyoxylate cycle (M00012)
- Glycolysis, core module involving three-carbon compounds (M00002)
- Gluconeogenesis, oxaloacetate => fructose-6P (M00003)
- Glycolysis (Embden-Meyerhof pathway), glucose => pyruvate (M00001)
- Lysine biosynthesis, succinyl-DAP pathway, aspartate => lysine (M00016)
- Cytochrome c oxidase, prokaryotes (M00155)
- Isoleucine biosynthesis, threonine => 2-oxobutanoate => isoleucine (M00570)
- Phosphate acetyltransferase-acetate kinase pathway, acetyl-CoA => acetate (M00579)
- Fatty acid biosynthesis, elongation (M00083)
- beta-Oxidation (M00087)
- Lipoic acid biosynthesis, plants and bacteria, octanoyl-ACP => dihydrolipoyl-E2/H (M00881)
- Pyrimidine deoxyribonucleotide biosynthesis, UDP => dTTP (M00938)
- GDP-Man biosynthesis, Fru-6P => GDP-Man (M01000)
